One subsystem of 521006.8 (emmamglass/Bacterial_Pathogens_GENRE_Database), a genome-scale metabolic model of Neisseria gonorrhoeae NCCP11945: 3 reactions and 3 genes.
The model file names no subsystems; reactions are grouped by the subsystem or pathway that their identifiers have in BiGG, VMH, KEGG or MetaCyc, so a group may be only a fragment of its pathway.
Gene identifiers with a prefix, such as ngk:NGK_1821, appear to be sequence matches in KEGG and can belong to other species.

- L-Alanine + UDP-MurNAc + ATP => Phosphate + UDP-N-acetylmuramoyl-L-alanine + ADP + H+ in the cytosol. UDP-N-acetylmuramate:L-alanine ligase (ADP-forming) (EC 6.3.2.8), encoded by ngk:NGK_1821.
- UDP-N-acetylmuramoyl-L-alanine + ATP + D-Glutamate => UDP-N-acetylmuramoyl-L-alanyl-D-glutamate + ADP + Phosphate + H+ in the cytosol. UDP-N-acetylmuramoyl-L-alanine:D-glutamate ligase(ADP-forming) (EC 6.3.2.9), encoded by ngk:NGK_1824.
- L-Glutamate <=> D-Glutamate in the cytosol. Glutamate Racemase (EC 5.1.1.3), encoded by ngk:NGK_1782.

Genes: ngk:NGK_1821, ngk:NGK_1824, ngk:NGK_1782

Subsystem: D-Glutamine and D-glutamate metabolism